A KEGG organism pathway
Organism: Actinobacillus genomosp. 2 (Prokaryotes > Bacteria > other Gammaproteobacteria > Actinobacillus) (part 2 of 2)
The steps and any description are KEGG's general ones. This genome's genes are matched to them by orthology.

Reaction sequence 19 (genes listed for only part of it)
Step 2: Geranyl diphosphate + Isopentenyl diphosphate <=> trans,trans-Farnesyl diphosphate. Geranyl diphosphate + Isopentenyl diphosphate <=> Diphosphate + trans,trans-Farnesyl diphosphate (R02003, EC 2.5.1.10). Catalysed by farnesyl diphosphate synthase: ispA.
Step 3: trans,trans-Farnesyl diphosphate + Isopentenyl diphosphate <=> Geranylgeranyl diphosphate. Reaction R02061. No gene is listed for this step.

Further reactions
- 3-Oxo-OPC8-CoA <=> OPC6-CoA. OPC6-CoA + Acetyl-CoA <=> CoA + 3-Oxo-OPC8-CoA (R07891, EC 2.3.1.16). Catalysed by acetyl-CoA acyltransferase: NYR60_02225.
- 3-Oxo-OPC6-CoA <=> OPC4-CoA. OPC4-CoA + Acetyl-CoA <=> CoA + 3-Oxo-OPC6-CoA (R07895, EC 2.3.1.16). Catalysed by acetyl-CoA acyltransferase: NYR60_02225.
- 3-Oxo-OPC4-CoA <=> (+)-7-Isojasmonic acid CoA. (+)-7-Isojasmonic acid CoA + Acetyl-CoA <=> CoA + 3-Oxo-OPC4-CoA (R07899, EC 2.3.1.16). Catalysed by acetyl-CoA acyltransferase: NYR60_02225.
- Acetyl-CoA <=> Acetoacetyl-CoA. 2 Acetyl-CoA <=> CoA + Acetoacetyl-CoA (R00238, EC 2.3.1.16). Catalysed by acetyl-CoA acyltransferase: NYR60_02225.
- 2-Phosphoglycolate <=> Glycolate. 2-Phosphoglycolate + H2O <=> Glycolate + Orthophosphate (R01334, EC 3.1.3.18). Catalysed by phosphoglycolate phosphatase: NYR60_06220.
- Hydrogen peroxide <=> Oxygen. 2 Hydrogen peroxide <=> Oxygen + 2 H2O (R00009, EC 1.11.1.6). Catalysed by catalase: NYR60_03730.
- Glycine <=> L-Serine. 5,10-Methylenetetrahydrofolate + Glycine + H2O <=> Tetrahydrofolate + L-Serine (R00945, EC 2.1.2.1). Catalysed by glycine hydroxymethyltransferase: NYR60_01585.
- Hydroxypyruvate <=> D-Glycerate. D-Glycerate + NAD+ <=> Hydroxypyruvate + NADH + H+ (R01388, EC 1.1.1.29). Catalysed by glycerate dehydrogenase: NYR60_09400.
- D-Fructose 6-phosphate <=> D-Mannose 6-phosphate. D-Mannose 6-phosphate <=> D-Fructose 6-phosphate (R00772, EC 5.3.1.8). Catalysed by mannose-6-phosphate isomerase: manA (NYR60_08960).
- Anthraniloyl-CoA <=> 2-Methylquinolin-4-ol. Anthraniloyl-CoA + 2 Malonyl-CoA <=> 2-Methylquinolin-4-ol + 3 CO2 + 3 CoA (R12049, EC 2.3.1.-). Catalysed by acyl carrier protein: acpP (NYR60_06620).
- L-Methionine <=> S-Adenosyl-L-methionine. Orthophosphate + Diphosphate + S-Adenosyl-L-methionine <=> ATP + L-Methionine + H2O (R00177, EC 2.5.1.6). Catalysed by S-adenosylmethionine synthetase: metK (NYR60_01455).
- (S)-Malate <=> Oxaloacetate. (S)-Malate + NAD+ <=> Oxaloacetate + NADH + H+ (R00342, EC 1.1.1.37). Catalysed by malate dehydrogenase: mdh (NYR60_00205).
- L-Arogenate <=> L-Phenylalanine. L-Arogenate <=> L-Phenylalanine + H2O + CO2 (R00691, EC 4.2.1.51). Catalysed by chorismate mutase / prephenate dehydratase: NYR60_04350.
- trans,trans-Farnesyl diphosphate <=> di-trans,poly-cis-Undecaprenyl diphosphate. trans,trans-Farnesyl diphosphate + 8 Isopentenyl diphosphate <=> di-trans,poly-cis-Undecaprenyl diphosphate + 8 Diphosphate (R06447, EC 2.5.1.31). Catalysed by undecaprenyl diphosphate synthase: uppS (NYR60_03195).
- trans,trans-Farnesyl diphosphate <=> all-trans-Octaprenyl diphosphate. trans,trans-Farnesyl diphosphate + 5 Isopentenyl diphosphate <=> all-trans-Octaprenyl diphosphate + 5 Diphosphate (R09248, EC 2.5.1.90). Catalysed by octaprenyl-diphosphate synthase: ispB (NYR60_05770).
- Acyl-carrier protein + Malonyl-CoA <=> Malonyl-[acyl-carrier protein]. Malonyl-CoA + Acyl-carrier protein <=> CoA + Malonyl-[acyl-carrier protein] (R01626, EC 2.3.1.39). Catalysed by [acyl-carrier-protein] S-malonyltransferase: fabD (NYR60_05790).
- Acetyl-CoA <=> Malonyl-CoA. ATP + Acetyl-CoA + HCO3- <=> ADP + Orthophosphate + Malonyl-CoA (R00742, EC 6.4.1.2). Catalysed by acetyl-CoA carboxylase, biotin carboxylase subunit: accC (NYR60_09315); acetyl-CoA carboxylase carboxyl transferase subunit alpha: accA (NYR60_08410); acetyl-CoA carboxylase biotin carboxyl carrier protein: accB (NYR60_09320).
- Acetaldehyde <=> Acetate. Acetaldehyde + NAD+ + H2O <=> Acetate + NADH + H+ (R00710, EC 1.2.1.3). Catalysed by aldehyde dehydrogenase (NAD+): NYR60_05670, NYR60_09215.
- Propanoyl-CoA + Acetyl-CoA <=> 2-Methylacetoacetyl-CoA. Propanoyl-CoA + Acetyl-CoA <=> CoA + 2-Methylacetoacetyl-CoA (R00927, EC 2.3.1.16). Catalysed by acetyl-CoA acyltransferase: NYR60_02225.
- Malonyl-CoA <=> Dodecanoyl-[acyl-carrier protein]. Malonyl-CoA + Acetyl-CoA <=> Dodecanoyl-[acyl-carrier protein] (R11671). Catalysed by 3-oxoacyl-[acyl-carrier protein] reductase: fabG (NYR60_05795); [acyl-carrier-protein] S-malonyltransferase: fabD.
- Oxaloacetate <=> Phosphoenolpyruvate. ATP + Oxaloacetate <=> ADP + Phosphoenolpyruvate + CO2 (R00341, EC 4.1.1.49). Catalysed by phosphoenolpyruvate carboxykinase (ATP): pckA (NYR60_02520).
- Phosphoenolpyruvate + Glycerone <=> Pyruvate + Glycerone phosphate (R01012, EC 2.7.1.121). Catalysed by phosphoenolpyruvate---glycerone phosphotransferase subunit DhaK: dhaK (NYR60_05200).
- Pyruvate <=> Phosphoenolpyruvate. ATP + Pyruvate <=> ADP + Phosphoenolpyruvate (R00200, EC 2.7.1.40). Catalysed by pyruvate kinase: pyk (NYR60_01080).
- L-Tyrosine <=> 3-(4-Hydroxyphenyl)pyruvate. L-Tyrosine + 2-Oxoglutarate <=> 3-(4-Hydroxyphenyl)pyruvate + L-Glutamate (R00734, EC 2.6.1.9). Catalysed by histidinol-phosphate aminotransferase: hisC.
- Dimethylallyl diphosphate <=> tRNA containing 6-isopentenyladenosine. Dimethylallyl diphosphate + tRNA adenine <=> Diphosphate + tRNA containing 6-isopentenyladenosine (R01122, EC 2.5.1.75). Catalysed by tRNA dimethylallyltransferase: miaA (NYR60_05955).
- Dimethylallyl diphosphate <=> 1-Hydroxy-2-methyl-2-butenyl 4-diphosphate. Dimethylallyl diphosphate + 2 Oxidized ferredoxin + H2O <=> 1-Hydroxy-2-methyl-2-butenyl 4-diphosphate + 2 Reduced ferredoxin + 2 H+ (R08210, EC 1.17.7.4). Catalysed by 4-hydroxy-3-methylbut-2-en-1-yl diphosphate reductase: ispH.
- Menaquinone <=> Menaquinol. Menaquinone + H+ + NADH <=> Menaquinol + NAD+ (R02964, EC 1.6.5.2). Catalysed by NAD(P)H dehydrogenase (quinone): NYR60_08475.
- Phylloquinol <=> Phylloquinone. Phylloquinone + NADH + H+ <=> Phylloquinol + NAD+ (R03816, EC 1.6.5.2). Catalysed by NAD(P)H dehydrogenase (quinone): NYR60_08475.
- L-Valine <=> 3-Methyl-2-oxobutanoic acid. L-Valine + Pyruvate <=> 3-Methyl-2-oxobutanoic acid + L-Alanine (R01215, EC 2.6.1.66). Catalysed by alanine-synthesizing transaminase: NYR60_04295.
- L-Glutamate <=> L-Glutamyl 5-phosphate. ATP + L-Glutamate <=> ADP + L-Glutamyl 5-phosphate (R00239, EC 2.7.2.11). Catalysed by glutamate 5-kinase: proB (NYR60_02240).
- N-Acetyl-L-glutamate <=> N-Acetyl-L-glutamate 5-phosphate. ATP + N-Acetyl-L-glutamate <=> ADP + N-Acetyl-L-glutamate 5-phosphate (R02649, EC 2.7.2.8). Catalysed by acetylglutamate kinase: argB (NYR60_04150).
- L-Glutamate + L-Aspartate 4-semialdehyde <=> 2-Oxoglutarate + L-2,4-Diaminobutanoate (R06977, EC 2.6.1.76). Catalysed by diaminobutyrate-2-oxoglutarate transaminase: NYR60_05895.
- Links L-2,4-Diaminobutanoate and 1,3-Diaminopropane. L-2,4-Diaminobutanoate <=> 1,3-Diaminopropane + CO2 (R07650, EC 4.1.1.86). Catalysed by L-2,4-diaminobutyrate decarboxylase: ddc (NYR60_05890).
- Uroporphyrinogen I <=> Coproporphyrinogen I. Uroporphyrinogen I <=> Coproporphyrinogen I + 4 CO2 (R04972, EC 4.1.1.37). Catalysed by uroporphyrinogen decarboxylase: hemE.
- Heme <=> Biliverdin-IX-delta. Heme + 3 Reduced acceptor + 3 Oxygen <=> Biliverdin-IX-delta + CO + Fe2+ + 3 Acceptor + 3 H2O (R11816, EC 1.14.99.58). Catalysed by heme oxygenase (biliverdin-IX-beta and delta-forming): hutZ (NYR60_04360).
- 3-Phospho-D-glycerate <=> 3-Phospho-D-glyceroyl phosphate. ATP + 3-Phospho-D-glycerate <=> ADP + 3-Phospho-D-glyceroyl phosphate (R01512, EC 2.7.2.3). Catalysed by phosphoglycerate kinase: NYR60_00460.
- 3-Phospho-D-glycerate <=> 3-Phosphonooxypyruvate. 3-Phospho-D-glycerate + NAD+ <=> 3-Phosphonooxypyruvate + NADH + H+ (R01513, EC 1.1.1.95). Catalysed by D-3-phosphoglycerate dehydrogenase / 2-oxoglutarate reductase: serA (NYR60_08705).
- L-Serine <=> Pyruvate. L-Serine <=> Pyruvate + Ammonia (R00220, EC 4.3.1.19). Catalysed by threonine dehydratase: ilvA (NYR60_08690).
- L-Serine <=> O-Phospho-L-serine. O-Phospho-L-serine + H2O <=> L-Serine + Orthophosphate (R00582, EC 3.1.3.3). Catalysed by phosphoserine phosphatase: serB (NYR60_00585).
- L-Cystathionine <=> L-Homocysteine. L-Cystathionine + H2O <=> L-Homocysteine + Ammonia + Pyruvate (R01286, EC 4.4.1.13). Catalysed by cysteine-S-conjugate beta-lyase: metC (NYR60_03720).
- 2-(2'-Methylthio)ethylmalic acid <=> 3-(2'-Methylthio)ethylmalic acid (R08620, EC 4.2.1.170). Catalysed by 3-isopropylmalate/(R)-2-methylmalate dehydratase large subunit: leuC.
- 2-Oxo-5-methylthiopentanoic acid <=> Homomethionine. 2-Oxo-5-methylthiopentanoic acid + L-Amino acid <=> Homomethionine + 2-Oxo acid (R08622, EC 2.6.1.-). Catalysed by branched-chain amino acid aminotransferase: NYR60_05050.
- L-Homocysteine <=> L-Methionine. 5-Methyltetrahydropteroyltri-L-glutamate + L-Homocysteine <=> Tetrahydropteroyltri-L-glutamate + L-Methionine (R04405, EC 2.1.1.14). Catalysed by 5-methyltetrahydropteroyltriglutamate--homocysteine methyltransferase: NYR60_07845.
- D-Glycerate <=> 2-Phospho-D-glycerate. D-Glycerate + ATP <=> 2-Phospho-D-glycerate + ADP (R08572, EC 2.7.1.165). Catalysed by glycerate 2-kinase: NYR60_04820.
- 2-Phospho-D-glycerate <=> Phosphoenolpyruvate. 2-Phospho-D-glycerate <=> Phosphoenolpyruvate + H2O (R00658, EC 4.2.1.11). Catalysed by enolase 1/2/3: eno (NYR60_01215).
- Ammonia <=> Carbamoyl phosphate. ATP + Ammonia + HCO3- <=> ADP + Carbamoyl phosphate + H2O (R00150, EC 2.7.2.2). Catalysed by carbamate kinase: arcC (NYR60_05520).
- L-Proline <=> (S)-1-Pyrroline-5-carboxylate. L-Proline + NAD+ <=> (S)-1-Pyrroline-5-carboxylate + NADH + H+ (R01248, EC 1.5.1.2). Catalysed by pyrroline-5-carboxylate reductase: proC (NYR60_04725).
- L-Proline <=> (S)-1-Pyrroline-5-carboxylate. L-Proline + NADP+ <=> (S)-1-Pyrroline-5-carboxylate + NADPH + H+ (R01251, EC 1.5.1.2). Catalysed by pyrroline-5-carboxylate reductase: proC.
- ATP + Glycerol <=> ADP + sn-Glycerol 3-phosphate (R00847, EC 2.7.1.30). Catalysed by glycerol kinase: glpK (NYR60_03455).
- Links D-Glyceraldehyde and D-Glycerate. D-Glyceraldehyde + NAD+ + H2O <=> D-Glycerate + NADH + H+ (R01752, EC 1.2.1.3). Catalysed by aldehyde dehydrogenase (NAD+): NYR60_05670, NYR60_09215.
- CDP-diacylglycerol <=> Phosphatidylserine. CDP-diacylglycerol + L-Serine <=> CMP + Phosphatidylserine (R01800, EC 2.7.8.8). Catalysed by CDP-diacylglycerol---serine O-phosphatidyltransferase: pssA (NYR60_05565).
- Phosphatidylserine <=> Phosphatidylethanolamine. Phosphatidylserine <=> Phosphatidylethanolamine + CO2 (R02055, EC 4.1.1.65). Catalysed by phosphatidylserine decarboxylase: asd (NYR60_08615).
- Phosphatidate <=> CDP-diacylglycerol. CTP + Phosphatidate <=> Diphosphate + CDP-diacylglycerol (R01799, EC 2.7.7.41). Catalysed by phosphatidate cytidylyltransferase: NYR60_03200.
- Phosphatidate <=> 1-Acyl-sn-glycerol 3-phosphate. Phosphatidate + CoA <=> 1-Acyl-sn-glycerol 3-phosphate + Acyl-CoA (R02241, EC 2.3.1.51). Catalysed by 1-acyl-sn-glycerol-3-phosphate acyltransferase: NYR60_08420.
- ADP <=> ATP. ATP + NDP <=> ADP + Nucleoside triphosphate (R00331, EC 2.7.4.6). Catalysed by nucleoside-diphosphate kinase: ndk (NYR60_01980).
- L-Glutamate 5-semialdehyde <=> L-Glutamyl 5-phosphate. L-Glutamate 5-semialdehyde + Orthophosphate + NADP+ <=> L-Glutamyl 5-phosphate + NADPH + H+ (R03313, EC 1.2.1.41). Catalysed by glutamate-5-semialdehyde dehydrogenase: proA (NYR60_06155).
- N-Acetyl-L-glutamate 5-semialdehyde <=> N-Acetyl-L-glutamate 5-phosphate. N-Acetyl-L-glutamate 5-semialdehyde + Orthophosphate + NADP+ <=> N-Acetyl-L-glutamate 5-phosphate + NADPH + H+ (R03443, EC 1.2.1.38). Catalysed by N-acetyl-gamma-glutamyl-phosphate reductase: argC (NYR60_04155).
- sn-Glycerol 3-phosphate <=> Glycerone phosphate. sn-Glycerol 3-phosphate + NAD+ <=> Glycerone phosphate + NADH + H+ (R00842, EC 1.1.1.94). Catalysed by glycerol-3-phosphate dehydrogenase (NAD(P)+): gpsA (NYR60_08800).
- sn-Glycerol 3-phosphate <=> Glycerone phosphate. sn-Glycerol 3-phosphate + NADP+ <=> Glycerone phosphate + NADPH + H+ (R00844, EC 1.1.1.94). Catalysed by glycerol-3-phosphate dehydrogenase (NAD(P)+): gpsA.
- sn-Glycerol 3-phosphate <=> Glycerone phosphate. sn-Glycerol 3-phosphate + FAD <=> Glycerone phosphate + FADH2 (R00848, EC 1.1.5.3). Catalysed by glycerol-3-phosphate dehydrogenase: glpA (NYR60_03425); glycerol-3-phosphate dehydrogenase subunit B: glpB (NYR60_03420); glycerol-3-phosphate dehydrogenase subunit C: glpC (NYR60_03415).
- sn-Glycerol 3-phosphate <=> 1-Acyl-sn-glycerol 3-phosphate. sn-Glycerol 3-phosphate + Acyl-CoA <=> 1-Acyl-sn-glycerol 3-phosphate + CoA (R00851, EC 2.3.1.15). Catalysed by glycerol-3-phosphate O-acyltransferase: plsB (NYR60_01245).
- sn-Glycerol 3-phosphate <=> 1-Acyl-sn-glycerol 3-phosphate. Acyl phosphate + sn-Glycerol 3-phosphate <=> 1-Acyl-sn-glycerol 3-phosphate + Orthophosphate (R12241, EC 2.3.1.275). Catalysed by acyl phosphate:glycerol-3-phosphate acyltransferase: plsY (NYR60_00065).
- D-Ribulose 5-phosphate <=> D-Xylulose 5-phosphate (R01529, EC 5.1.3.1). Catalysed by ribulose-phosphate 3-epimerase: rpe (NYR60_06615).
- 2-Polyprenyl-6-methoxyphenol <=> 2-Polyprenyl-6-methoxy-1,4-benzoquinone. 2-Polyprenyl-6-methoxyphenol + Oxygen <=> 2-Polyprenyl-6-methoxy-1,4-benzoquinone + H2O (R08773, EC 1.14.13.-). Catalysed by 2-octaprenyl-6-methoxyphenol hydroxylase: ubiH.
- 2-Polyprenyl-6-methoxy-1,4-benzoquinone <=> 2-Polyprenyl-3-methyl-6-methoxy-1,4-benzoquinone. 2-Polyprenyl-6-methoxy-1,4-benzoquinone + S-Adenosyl-L-methionine <=> 2-Polyprenyl-3-methyl-6-methoxy-1,4-benzoquinone + S-Adenosyl-L-homocysteine (R08774). Catalysed by demethylmenaquinone methyltransferase / 2-methoxy-6-polyprenyl-1,4-benzoquinol methylase: ubiE.
- 2-Polyprenyl-3-methyl-6-methoxy-1,4-benzoquinone <=> 2-Polyprenyl-3-methyl-5-hydroxy-6-methoxy-1,4-benzoquinone. 2-Polyprenyl-3-methyl-6-methoxy-1,4-benzoquinone + Reduced acceptor + Oxygen <=> 2-Polyprenyl-3-methyl-5-hydroxy-6-methoxy-1,4-benzoquinone + Acceptor + H2O (R08775, EC 1.14.13.-). Catalysed by 3-demethoxyubiquinol 3-hydroxylase: NYR60_07095.
- D-Fructose 6-phosphate <=> D-Fructose 1,6-bisphosphate. ATP + D-Fructose 6-phosphate <=> ADP + D-Fructose 1,6-bisphosphate (R00756, EC 2.7.1.11). Catalysed by 6-phosphofructokinase 1: pfkA (NYR60_01160).
- D-Fructose 1,6-bisphosphate <=> Glycerone phosphate + D-Glyceraldehyde 3-phosphate (R01068, EC 4.1.2.13). Catalysed by fructose-bisphosphate aldolase, class II: fbaA (NYR60_00465).
- D-Glyceraldehyde 3-phosphate <=> Glycerone phosphate (R01015, EC 5.3.1.1). Catalysed by triosephosphate isomerase (TIM): tpiA (NYR60_06340).
- D-Glyceraldehyde 3-phosphate <=> 3-Phospho-D-glyceroyl phosphate. D-Glyceraldehyde 3-phosphate + Orthophosphate + NAD+ <=> 3-Phospho-D-glyceroyl phosphate + NADH + H+ (R01061, EC 1.2.1.12). Catalysed by glyceraldehyde 3-phosphate dehydrogenase (phosphorylating): gap (NYR60_02435).
- D-Glyceraldehyde 3-phosphate + D-Fructose 6-phosphate <=> D-Erythrose 4-phosphate + D-Xylulose 5-phosphate. D-Fructose 6-phosphate + D-Glyceraldehyde 3-phosphate <=> D-Erythrose 4-phosphate + D-Xylulose 5-phosphate (R01067, EC 2.2.1.1). Catalysed by transketolase: tkt (NYR60_03695).
- D-Glyceraldehyde 3-phosphate + Sedoheptulose 7-phosphate <=> D-Xylulose 5-phosphate + D-Ribose 5-phosphate. Sedoheptulose 7-phosphate + D-Glyceraldehyde 3-phosphate <=> D-Ribose 5-phosphate + D-Xylulose 5-phosphate (R01641, EC 2.2.1.1). Catalysed by transketolase: tkt.
- D-Ribose 5-phosphate <=> D-Ribulose 5-phosphate (R01056, EC 5.3.1.6). Catalysed by ribose 5-phosphate isomerase A: rpiA (NYR60_08700).
- D-Glyceraldehyde 3-phosphate + Sedoheptulose 7-phosphate <=> D-Erythrose 4-phosphate + D-Fructose 6-phosphate. Sedoheptulose 7-phosphate + D-Glyceraldehyde 3-phosphate <=> D-Erythrose 4-phosphate + D-Fructose 6-phosphate (R08575, EC 2.2.1.2). Catalysed by transaldolase: tal (NYR60_05250).
- D-Fructose 6-phosphate <=> D-Fructose 1,6-bisphosphate. D-Fructose 1,6-bisphosphate + H2O <=> D-Fructose 6-phosphate + Orthophosphate (R00762, EC 3.1.3.11). Catalysed by fructose-1,6-bisphosphatase I: fbp (NYR60_08930).
- Prephenate <=> 3-(4-Hydroxyphenyl)pyruvate. Prephenate + NAD+ <=> 3-(4-Hydroxyphenyl)pyruvate + CO2 + NADH + H+ (R01728, EC 1.3.1.12). Catalysed by chorismate mutase / prephenate dehydrogenase: tyrA.
- (S)-Malate <=> Oxaloacetate. (S)-Malate + Quinone <=> Oxaloacetate + Hydroquinone (R00361, EC 1.1.5.4). Catalysed by malate dehydrogenase (quinone): mqo (NYR60_08535).
- (S)-Malate <=> Fumarate. (S)-Malate <=> Fumarate + H2O (R01082, EC 4.2.1.2). Catalysed by fumarate hydratase, class II: fumC (NYR60_06960).
- alpha-D-Glucose 6-phosphate <=> beta-D-Glucose 6-phosphate (R02739, EC 5.1.3.15, 5.3.1.9). Catalysed by glucose-6-phosphate 1-epimerase: NYR60_06030; glucose-6-phosphate isomerase: pgi (NYR60_04560).
- beta-D-Glucose 6-phosphate <=> D-Glucono-1,5-lactone 6-phosphate. beta-D-Glucose 6-phosphate + NADP+ <=> D-Glucono-1,5-lactone 6-phosphate + NADPH + H+ (R02736, EC 1.1.1.363, 1.1.1.49). Catalysed by glucose-6-phosphate 1-dehydrogenase: zwf (NYR60_00145).
- D-Glucono-1,5-lactone 6-phosphate <=> 6-Phospho-D-gluconate. D-Glucono-1,5-lactone 6-phosphate + H2O <=> 6-Phospho-D-gluconate (R02035, EC 3.1.1.31). Catalysed by 6-phosphogluconolactonase: pgl (NYR60_00150).
- 6-Phospho-D-gluconate <=> D-Ribulose 5-phosphate. 6-Phospho-D-gluconate + NADP+ <=> D-Ribulose 5-phosphate + CO2 + NADPH + H+ (R01528, EC 1.1.1.44). Catalysed by 6-phosphogluconate dehydrogenase: gnd (NYR60_00165).
- 6-Phospho-D-gluconate <=> D-Ribulose 5-phosphate. 6-Phospho-D-gluconate + NAD+ <=> D-Ribulose 5-phosphate + CO2 + NADH + H+ (R10221, EC 1.1.1.343). Catalysed by 6-phosphogluconate dehydrogenase: gnd.
- beta-D-Glucose 6-phosphate <=> D-Glucono-1,5-lactone 6-phosphate. beta-D-Glucose 6-phosphate + NAD+ <=> D-Glucono-1,5-lactone 6-phosphate + NADH + H+ (R10907, EC 1.1.1.363). Catalysed by glucose-6-phosphate 1-dehydrogenase: zwf.
- alpha-D-Glucose 6-phosphate <=> beta-D-Fructose 6-phosphate (R02740, EC 5.3.1.9). Catalysed by glucose-6-phosphate isomerase: pgi.
- alpha-D-Glucose 6-phosphate <=> D-Fructose 6-phosphate (R13199, EC 5.3.1.9). Catalysed by glucose-6-phosphate isomerase: pgi.
- D-Gluconic acid <=> 6-Phospho-D-gluconate. ATP + D-Gluconic acid <=> ADP + 6-Phospho-D-gluconate (R01737, EC 2.7.1.12). Catalysed by gluconokinase: NYR60_07600.
- D-Glucose <=> D-Glucono-1,5-lactone. D-Glucose + Ubiquinone <=> D-Glucono-1,5-lactone + Ubiquinol (R06620, EC 1.1.5.2). Catalysed by quinoprotein glucose dehydrogenase: NYR60_00780.
- D-Glucose 6-phosphate <=> D-Fructose 6-phosphate (R00771, EC 5.3.1.9). Catalysed by glucose-6-phosphate isomerase: pgi.
- 1D-myo-Inositol 3-phosphate <=> myo-Inositol. 1D-myo-Inositol 3-phosphate + H2O <=> myo-Inositol + Orthophosphate (R01187, EC 3.1.3.25). Catalysed by myo-inositol-1(or 4)-monophosphatase: suhB (NYR60_01055).
- Starch <=> D-Glucose 1-phosphate. Starch + Orthophosphate <=> Amylose + D-Glucose 1-phosphate (R02111, EC 2.4.1.1). Catalysed by glycogen phosphorylase: glgP (NYR60_00570), NYR60_01975; 4-alpha-glucanotransferase: malQ (NYR60_00525).
- Starch <=> Maltose + Dextrin. Starch <=> Dextrin + Maltose (R02112, EC 3.2.1.1). Catalysed by alpha-amylase: NYR60_03660.
- Maltodextrin <=> Maltose. Maltodextrin + H2O <=> Maltose (R11262, EC 3.2.1.1). Catalysed by alpha-amylase: NYR60_03660.
- L-Homoserine <=> O-Succinyl-L-homoserine. Succinyl-CoA + L-Homoserine <=> CoA + O-Succinyl-L-homoserine (R01777, EC 2.3.1.46). Catalysed by homoserine O-acetyltransferase/O-succinyltransferase: NYR60_02470.
- Succinate <=> Fumarate. Quinone + Succinate <=> Hydroquinone + Fumarate (R02164, EC 1.3.5.1). Catalysed by succinate dehydrogenase flavoprotein subunit: frdA (NYR60_08285); succinate dehydrogenase iron-sulfur subunit: NYR60_08290; succinate dehydrogenase subunit C: frdC (NYR60_08295); succinate dehydrogenase subunit D: frdD (NYR60_08300).
- L-Threonine <=> 2-Oxobutanoate. L-Threonine <=> 2-Oxobutanoate + Ammonia (R00996, EC 4.3.1.19). Catalysed by threonine dehydratase: ilvA.
- Fe-coproporphyrin III <=> Coproporphyrin III. Fe-coproporphyrin III + 2 H+ <=> Coproporphyrin III + Fe2+ (R11329, EC 4.99.1.9). Catalysed by protoporphyrin/coproporphyrin ferrochelatase: hemH.
- Aminofructose 6-phosphate <=> Iminoerythrose 4-phosphate. Aminofructose 6-phosphate + D-Ribose 5-phosphate <=> Iminoerythrose 4-phosphate + Sedoheptulose 7-phosphate (R06590, EC 2.2.1.1). Catalysed by transketolase: tkt.
- AMP <=> ADP. ATP + AMP <=> 2 ADP (R00127, EC 2.7.4.3). Catalysed by adenylate kinase: adk (NYR60_00200).
- IMP <=> 1-(5'-Phosphoribosyl)-5-formamido-4-imidazolecarboxamide. IMP + H2O <=> 1-(5'-Phosphoribosyl)-5-formamido-4-imidazolecarboxamide (R01127, EC 3.5.4.10). Catalysed by phosphoribosylaminoimidazolecarboxamide formyltransferase / IMP cyclohydrolase: purH (NYR60_03585).
- Xanthosine 5'-phosphate <=> Xanthine. Xanthosine 5'-phosphate + Diphosphate <=> Xanthine + 5-Phospho-alpha-D-ribose 1-diphosphate (R02142, EC 2.4.2.22). Catalysed by xanthine phosphoribosyltransferase: gpt (NYR60_04075).
- Xanthosine 5'-phosphate <=> Xanthosine. Xanthosine 5'-phosphate + H2O <=> Xanthosine + Orthophosphate (R02719, EC 3.1.3.5). Catalysed by 5'/3'-nucleotidase: surE (NYR60_06330).
- Xanthosine <=> Xanthine. Xanthosine + Orthophosphate <=> Xanthine + alpha-D-Ribose 1-phosphate (R02297, EC 2.4.2.1). Catalysed by purine-nucleoside phosphorylase: deoD (NYR60_04160).
- L-Asparagine <=> L-Aspartate. ATP + L-Aspartate + Ammonia <=> AMP + Diphosphate + L-Asparagine (R00483, EC 6.3.1.1). Catalysed by aspartate--ammonia ligase: asnA (NYR60_06460).
- L-Asparagine <=> L-Aspartate. L-Asparagine + H2O <=> L-Aspartate + Ammonia (R00485, EC 3.5.1.1). Catalysed by L-asparaginase: ansB (NYR60_04855).
- Sulfate <=> Adenylyl sulfate. ATP + Sulfate <=> Diphosphate + Adenylyl sulfate (R00529, EC 2.7.7.4). Catalysed by sulfate adenylyltransferase subunit 1: NYR60_09135; sulfate adenylyltransferase subunit 2: cysD (NYR60_09140).
- N-Acetylornithine <=> L-Ornithine. N-Acetylornithine + H2O <=> Acetate + L-Ornithine (R00669, EC 3.5.1.16). Catalysed by acetylornithine deacetylase: argE (NYR60_01420).
- Ethanol <=> Acetaldehyde. Ethanol + NADP+ <=> Acetaldehyde + NADPH + H+ (R00746, EC 1.1.1.2). Catalysed by alcohol dehydrogenase (NADP+): NYR60_05760.
- Ethanol <=> Acetaldehyde. Ethanol + NAD+ <=> Acetaldehyde + NADH + H+ (R00754, EC 1.1.1.1). Catalysed by S-(hydroxymethyl)glutathione dehydrogenase / alcohol dehydrogenase: NYR60_00690; acetaldehyde dehydrogenase / alcohol dehydrogenase: adhE (NYR60_01675).
- 5-Phosphoribosylamine <=> 5-Phospho-alpha-D-ribose 1-diphosphate. 5-Phosphoribosylamine + Diphosphate + L-Glutamate <=> L-Glutamine + 5-Phospho-alpha-D-ribose 1-diphosphate + H2O (R01072, EC 2.4.2.14). Catalysed by amidophosphoribosyltransferase: purF (NYR60_02315).
- L-Leucine <=> 4-Methyl-2-oxopentanoate. L-Leucine + 2-Oxoglutarate <=> 4-Methyl-2-oxopentanoate + L-Glutamate (R01090, EC 2.6.1.42). Catalysed by branched-chain amino acid aminotransferase: NYR60_05050.
- alpha-D-Glucose <=> beta-D-Glucose (R01602, EC 5.1.3.3). Catalysed by aldose 1-epimerase: NYR60_03775.
- (S)-3-Hydroxybutanoyl-CoA <=> Acetoacetyl-CoA. (S)-3-Hydroxybutanoyl-CoA + NAD+ <=> Acetoacetyl-CoA + NADH + H+ (R01975, EC 1.1.1.35). Catalysed by 3-hydroxyacyl-CoA dehydrogenase / enoyl-CoA hydratase / 3-hydroxybutyryl-CoA epimerase: NYR60_02220.
- N-Acetylornithine <=> N-Acetyl-L-glutamate 5-semialdehyde. N-Acetylornithine + 2-Oxoglutarate <=> N-Acetyl-L-glutamate 5-semialdehyde + L-Glutamate (R02283, EC 2.6.1.11). Catalysed by acetylornithine/N-succinyldiaminopimelate aminotransferase: NYR60_04145.
- (S)-3-Hydroxybutanoyl-CoA <=> Crotonoyl-CoA. (S)-3-Hydroxybutanoyl-CoA <=> Crotonoyl-CoA + H2O (R03026, EC 4.2.1.17). Catalysed by 3-hydroxyacyl-CoA dehydrogenase / enoyl-CoA hydratase / 3-hydroxybutyryl-CoA epimerase: NYR60_02220.
- 5-Phosphoribosylamine <=> 5'-Phosphoribosylglycinamide. ATP + 5-Phosphoribosylamine + Glycine <=> ADP + Orthophosphate + 5'-Phosphoribosylglycinamide (R04144, EC 6.3.4.13). Catalysed by phosphoribosylamine---glycine ligase: purD (NYR60_00955).
- 5'-Phosphoribosyl-N-formylglycinamide <=> 2-(Formamido)-N1-(5'-phosphoribosyl)acetamidine. ATP + 5'-Phosphoribosyl-N-formylglycinamide + L-Glutamine + H2O <=> ADP + Orthophosphate + 2-(Formamido)-N1-(5'-phosphoribosyl)acetamidine + L-Glutamate (R04463, EC 6.3.5.3). Catalysed by phosphoribosylformylglycinamidine synthase: purL (NYR60_07700).
- 2-(Formamido)-N1-(5'-phosphoribosyl)acetamidine <=> Aminoimidazole ribotide. ATP + 2-(Formamido)-N1-(5'-phosphoribosyl)acetamidine <=> ADP + Orthophosphate + Aminoimidazole ribotide (R04208, EC 6.3.3.1). Catalysed by phosphoribosylformylglycinamidine cyclo-ligase: purM (NYR60_01345).
- 1-(5-Phospho-D-ribosyl)-5-amino-4-imidazolecarboxylate <=> 1-(5'-Phosphoribosyl)-5-amino-4-(N-succinocarboxamide)-imidazole. ATP + 1-(5-Phospho-D-ribosyl)-5-amino-4-imidazolecarboxylate + L-Aspartate <=> ADP + Orthophosphate + 1-(5'-Phosphoribosyl)-5-amino-4-(N-succinocarboxamide)-imidazole (R04591, EC 6.3.2.6). Catalysed by phosphoribosylaminoimidazole-succinocarboxamide synthase: NYR60_05635.
- 1-(5'-Phosphoribosyl)-5-amino-4-imidazolecarboxamide <=> 1-(5'-Phosphoribosyl)-5-formamido-4-imidazolecarboxamide. 10-Formyltetrahydrofolate + 1-(5'-Phosphoribosyl)-5-amino-4-imidazolecarboxamide <=> Tetrahydrofolate + 1-(5'-Phosphoribosyl)-5-formamido-4-imidazolecarboxamide (R04560, EC 2.1.2.3). Catalysed by phosphoribosylaminoimidazolecarboxamide formyltransferase / IMP cyclohydrolase: purH.
- 5'-Phosphoribosylglycinamide <=> 5'-Phosphoribosyl-N-formylglycinamide. Formate + ATP + 5'-Phosphoribosylglycinamide <=> ADP + Orthophosphate + 5'-Phosphoribosyl-N-formylglycinamide (R06974, EC 6.3.1.21). Catalysed by phosphoribosylglycinamide formyltransferase 2: purT (NYR60_01250).
- (2S,3S)-3-Hydroxy-2-methylbutanoyl-CoA <=> 2-Methylacetoacetyl-CoA. (2S,3S)-3-Hydroxy-2-methylbutanoyl-CoA + NAD+ <=> 2-Methylacetoacetyl-CoA + NADH + H+ (R04203, EC 1.1.1.35). Catalysed by 3-hydroxyacyl-CoA dehydrogenase / enoyl-CoA hydratase / 3-hydroxybutyryl-CoA epimerase: NYR60_02220.
- (2S,3S)-3-Hydroxy-2-methylbutanoyl-CoA <=> 2-Methylbut-2-enoyl-CoA. (2S,3S)-3-Hydroxy-2-methylbutanoyl-CoA <=> 2-Methylbut-2-enoyl-CoA + H2O (R04204, EC 4.2.1.17). Catalysed by 3-hydroxyacyl-CoA dehydrogenase / enoyl-CoA hydratase / 3-hydroxybutyryl-CoA epimerase: NYR60_02220.
- 2-Octaprenyl-6-methoxy-1,4-benzoquinone <=> 2-Octaprenyl-3-methyl-6-methoxy-1,4-benzoquinone. 2-Octaprenyl-6-methoxy-1,4-benzoquinone + S-Adenosyl-L-methionine <=> 2-Octaprenyl-3-methyl-6-methoxy-1,4-benzoquinone + S-Adenosyl-L-homocysteine (R04990). Catalysed by demethylmenaquinone methyltransferase / 2-methoxy-6-polyprenyl-1,4-benzoquinol methylase: ubiE.
- 2-Octaprenyl-3-methyl-5-hydroxy-6-methoxy-1,4-benzoquinone <=> Ubiquinone-8. 2-Octaprenyl-3-methyl-5-hydroxy-6-methoxy-1,4-benzoquinone + S-Adenosyl-L-methionine <=> Ubiquinone-8 + S-Adenosyl-L-homocysteine (R05614, EC 2.1.1.64). Catalysed by 2-polyprenyl-6-hydroxyphenyl methylase / 3-demethylubiquinone-9 3-methyltransferase: ubiG.
- D-Fructose <=> D-Fructose 6-phosphate. ATP + D-Fructose <=> ADP + D-Fructose 6-phosphate (R00760, EC 2.7.1.4). Catalysed by fructokinase: NYR60_05365.
- Sucrose <=> D-Fructose. Sucrose + H2O <=> D-Fructose + D-Glucose (R00801, EC 3.2.1.26). Catalysed by beta-fructofuranosidase: NYR60_05360.

Other genes on the map
- glpE (NYR60_05015): thiosulfate sulfurtransferase GlpE [K02439; EC 2.8.1.1]
- plsX (NYR60_09015): phosphate acyltransferase PlsX [K03621; EC 2.3.1.274]

This pathway is Biosynthesis of secondary metabolites - Actinobacillus genomosp. 2.
KEGG pathway agk01110

Modules complete in this genome
- Valine/isoleucine biosynthesis, pyruvate => valine / 2-oxobutanoate => isoleucine (M00019)
- Cysteine biosynthesis, serine => cysteine (M00021)
- Histidine biosynthesis, PRPP => histidine (M00026)
- Threonine biosynthesis, aspartate => homoserine => threonine (M00018)
- Heme biosynthesis, plants and bacteria, glutamate => heme (M00121)
- Leucine biosynthesis, 2-oxoisovalerate => 2-oxoisocaproate (M00432)
- Siroheme biosynthesis, glutamyl-tRNA => siroheme (M00846)
- dTDP-L-Rha biosynthesis, Glc-1P => dTDP-L-Rha (M00793)
